# Carbon metabolism - Georgenia wutianyii
KEGG pathway gez01200
Organism: Georgenia wutianyii (Prokaryotes > Bacteria > Actinomycetota > Georgenia)
Derived from the reference map by orthology, which does not show that the pathway is active here.
Only part of this genome's gene assignments is listed here.
Class: Pathway map

Carbon metabolism is the most basic aspect of life. This map presents an overall view of central carbon metabolism, where the number of carbons is shown for each compound denoted by a circle, excluding a cofactor (CoA, CoM, THF, or THMPT) that is replaced by an asterisk. The map contains carbon utilization pathways of glycolysis (map00010), pentose phosphate pathway (map00030), and citrate cycle (map00020), and six known carbon fixation pathways (map00710 and map00720) as well as some pathways of methane metabolism (map00680). The six carbon fixation pathways are: (1) reductive pentose phosphate cycle (Calvin cycle) in plants and cyanobacteria that perform oxygenic photosynthesis, (2) reductive citrate cycle in photosynthetic green sulfur bacteria and some chemolithoautotrophs, (3) 3-hydroxypropionate bi-cycle in photosynthetic green nonsulfur bacteria, two variants of 4-hydroxybutyrate pathways in Crenarchaeota called (4) hydroxypropionate-hydroxybutyrate cycle and (5) dicarboxylate-hydroxybutyrate cycle, and (6) reductive acetyl-CoA pathway in methanogenic bacteria.

Pentose phosphate pathway (Pentose phosphate cycle) (module M00004, complete in this genome):
(1) beta-D-Glucose 6-phosphate => D-Glucono-1,5-lactone 6-phosphate. beta-D-Glucose 6-phosphate + NADP+ <=> D-Glucono-1,5-lactone 6-phosphate + NADPH + H+ (R02736, EC 1.1.1.363, 1.1.1.49). Catalysed by glucose-6-phosphate 1-dehydrogenase: FE251_07950, FE251_09730. Alternatively: beta-D-Glucose 6-phosphate + NAD+ <=> D-Glucono-1,5-lactone 6-phosphate + NADH + H+ (R10907, EC 1.1.1.363, 1.1.1.388). Catalysed by glucose-6-phosphate 1-dehydrogenase: FE251_07950, FE251_09730; NAD+ dependent glucose-6-phosphate dehydrogenase: FE251_10790.
(2) D-Glucono-1,5-lactone 6-phosphate => 6-Phospho-D-gluconate. D-Glucono-1,5-lactone 6-phosphate + H2O <=> 6-Phospho-D-gluconate (R02035, EC 3.1.1.31). Catalysed by 6-phosphogluconolactonase: pgl (FE251_07960).
(3) 6-Phospho-D-gluconate => D-Ribulose 5-phosphate. 6-Phospho-D-gluconate + NADP+ <=> D-Ribulose 5-phosphate + CO2 + NADPH + H+ (R01528, EC 1.1.1.44). Catalysed by 6-phosphogluconate dehydrogenase: gnd (FE251_00015), gndA (FE251_10185). Alternatively: 6-Phospho-D-gluconate + NAD+ <=> D-Ribulose 5-phosphate + CO2 + NADH + H+ (R10221, EC 1.1.1.343). Catalysed by 6-phosphogluconate dehydrogenase: gnd, gndA.
(4) D-Ribulose 5-phosphate <=> D-Xylulose 5-phosphate (R01529, EC 5.1.3.1). Catalysed by ribulose-phosphate 3-epimerase: rpe (FE251_07245).
(5) From the product of step 3: D-Ribulose 5-phosphate <=> D-Ribose 5-phosphate. D-Ribose 5-phosphate <=> D-Ribulose 5-phosphate (R01056, EC 5.3.1.6). Catalysed by ribose 5-phosphate isomerase B: FE251_04490.
(6) D-Ribose 5-phosphate + D-Xylulose 5-phosphate <=> Sedoheptulose 7-phosphate + D-Glyceraldehyde 3-phosphate. Sedoheptulose 7-phosphate + D-Glyceraldehyde 3-phosphate <=> D-Ribose 5-phosphate + D-Xylulose 5-phosphate (R01641, EC 2.2.1.1). Catalysed by transketolase: FE251_07935.
(7) Sedoheptulose 7-phosphate + D-Glyceraldehyde 3-phosphate <=> D-Erythrose 4-phosphate + D-Fructose 6-phosphate (R08575, EC 2.2.1.2). Catalysed by transaldolase: tal (FE251_07940).
(8) D-Erythrose 4-phosphate + D-Xylulose 5-phosphate <=> D-Fructose 6-phosphate + D-Glyceraldehyde 3-phosphate. D-Fructose 6-phosphate + D-Glyceraldehyde 3-phosphate <=> D-Erythrose 4-phosphate + D-Xylulose 5-phosphate (R01067, EC 2.2.1.1). Catalysed by transketolase: FE251_07935.
(9) D-Fructose 6-phosphate <=> alpha-D-Glucose 6-phosphate. alpha-D-Glucose 6-phosphate <=> D-Fructose 6-phosphate (R13199, EC 5.3.1.9). Catalysed by glucose-6-phosphate isomerase: FE251_07565, FE251_07945.
(10) alpha-D-Glucose 6-phosphate <=> beta-D-Glucose 6-phosphate (R02739, EC 5.3.1.9). Catalysed by glucose-6-phosphate isomerase: FE251_07565, FE251_07945.

Glycolysis (Embden-Meyerhof pathway), glucose => pyruvate (module M00001, complete in this genome):
(1) alpha-D-Glucose => alpha-D-Glucose 6-phosphate. ATP + alpha-D-Glucose <=> ADP + alpha-D-Glucose 6-phosphate (R01786, EC 2.7.1.2). Catalysed by glucokinase: FE251_03465, FE251_08850. Alternatively: Polyphosphate + alpha-D-Glucose <=> Polyphosphate + alpha-D-Glucose 6-phosphate (R02189, EC 2.7.1.63). Catalysed by polyphosphate glucokinase: FE251_06035, FE251_13035.
(2) alpha-D-Glucose 6-phosphate <=> D-Fructose 6-phosphate. Reaction R13199 (FE251_07565, FE251_07945), as in step 9 of module M00004.
(3) D-Fructose 6-phosphate => D-Fructose 1,6-bisphosphate. ATP + D-Fructose 6-phosphate <=> ADP + D-Fructose 1,6-bisphosphate (R00756, EC 2.7.1.11). Catalysed by ATP-dependent phosphofructokinase / diphosphate-dependent phosphofructokinase: FE251_08055.
(4) D-Fructose 1,6-bisphosphate <=> Glycerone phosphate + D-Glyceraldehyde 3-phosphate (R01068, EC 4.1.2.13). Catalysed by fructose-bisphosphate aldolase, class II: fbaA (FE251_14400).
(5) Glycerone phosphate <=> D-Glyceraldehyde 3-phosphate. D-Glyceraldehyde 3-phosphate <=> Glycerone phosphate (R01015, EC 5.3.1.1). Catalysed by triosephosphate isomerase (TIM): FE251_07975.
(6) D-Glyceraldehyde 3-phosphate <=> 3-Phospho-D-glyceroyl phosphate. D-Glyceraldehyde 3-phosphate + Orthophosphate + NAD+ <=> 3-Phospho-D-glyceroyl phosphate + NADH + H+ (R01061, EC 1.2.1.12). Catalysed by glyceraldehyde 3-phosphate dehydrogenase (phosphorylating): gap (FE251_07985).
(7) 3-Phospho-D-glyceroyl phosphate <=> 3-Phospho-D-glycerate. ATP + 3-Phospho-D-glycerate <=> ADP + 3-Phospho-D-glyceroyl phosphate (R01512, EC 2.7.2.3). Catalysed by phosphoglycerate kinase: FE251_07980.
(8) 3-Phospho-D-glycerate <=> 2-Phospho-D-glycerate. 2-Phospho-D-glycerate <=> 3-Phospho-D-glycerate (R01518, EC 5.4.2.11). Catalysed by 2,3-bisphosphoglycerate-dependent phosphoglycerate mutase: FE251_01105, FE251_15075.
(9) 2-Phospho-D-glycerate <=> Phosphoenolpyruvate. 2-Phospho-D-glycerate <=> Phosphoenolpyruvate + H2O (R00658, EC 4.2.1.11). Catalysed by enolase 1/2/3: FE251_02255.
(10) Phosphoenolpyruvate => Pyruvate. ATP + Pyruvate <=> ADP + Phosphoenolpyruvate (R00200, EC 2.7.1.40). Catalysed by pyruvate kinase: pyk (FE251_08115).

Citrate cycle (TCA cycle, Krebs cycle) (module M00009, complete in this genome):
(1) Acetyl-CoA + Oxaloacetate <=> Citrate. Citrate + CoA <=> Acetyl-CoA + H2O + Oxaloacetate (R00351, EC 2.3.3.1, 2.3.3.5). Catalysed by citrate synthase: FE251_01760, FE251_02715; 2-methylcitrate synthase: FE251_14005.
(2) Citrate => Isocitrate. Citrate <=> cis-Aconitate + H2O (R01325, EC 4.2.1.3). Catalysed by aconitate hydratase: FE251_08630. Then: Isocitrate <=> cis-Aconitate + H2O (R01900, EC 4.2.1.3). Catalysed by aconitate hydratase: FE251_08630. Alternatively: Citrate <=> Isocitrate (R01324, EC 4.2.1.3). Catalysed by aconitate hydratase: FE251_08630.
(3) Isocitrate => 2-Oxoglutarate. Isocitrate + NADP+ <=> Oxalosuccinate + NADPH + H+ (R01899, EC 1.1.1.42). Catalysed by isocitrate dehydrogenase: FE251_12655. Then: Oxalosuccinate <=> 2-Oxoglutarate + CO2 (R00268, EC 1.1.1.42). Catalysed by isocitrate dehydrogenase: FE251_12655. Alternatively: Isocitrate + NADP+ <=> 2-Oxoglutarate + CO2 + NADPH + H+ (R00267, EC 1.1.1.42). Catalysed by isocitrate dehydrogenase: FE251_12655.
(4) 2-Oxoglutarate + Enzyme N6-(lipoyl)lysine => [Dihydrolipoyllysine-residue succinyltransferase] S-succinyldihydrolipoyllysine. 2-Oxoglutarate + Thiamin diphosphate <=> 3-Carboxy-1-hydroxypropyl-ThPP + CO2 (R00621, EC 1.2.4.2). Catalysed by multifunctional 2-oxoglutarate metabolism enzyme: FE251_12330. Then: 3-Carboxy-1-hydroxypropyl-ThPP + Enzyme N6-(lipoyl)lysine <=> [Dihydrolipoyllysine-residue succinyltransferase] S-succinyldihydrolipoyllysine + Thiamin diphosphate (R03316, EC 1.2.4.2). Catalysed by multifunctional 2-oxoglutarate metabolism enzyme: FE251_12330. Alternatively: 2-Oxoglutarate + Enzyme N6-(lipoyl)lysine <=> [Dihydrolipoyllysine-residue succinyltransferase] S-succinyldihydrolipoyllysine + CO2 (R01700, EC 1.2.4.2). Catalysed by multifunctional 2-oxoglutarate metabolism enzyme: FE251_12330.
(5) [Dihydrolipoyllysine-residue succinyltransferase] S-succinyldihydrolipoyllysine => Succinyl-CoA + Enzyme N6-(dihydrolipoyl)lysine. Succinyl-CoA + Enzyme N6-(dihydrolipoyl)lysine <=> CoA + [Dihydrolipoyllysine-residue succinyltransferase] S-succinyldihydrolipoyllysine (R02570, EC 2.3.1.61). Catalysed by multifunctional 2-oxoglutarate metabolism enzyme: FE251_12330.
(6) Enzyme N6-(dihydrolipoyl)lysine => Enzyme N6-(lipoyl)lysine. Enzyme N6-(dihydrolipoyl)lysine + NAD+ <=> Enzyme N6-(lipoyl)lysine + NADH + H+ (R07618, EC 1.8.1.4). Catalysed by dihydrolipoyl dehydrogenase: lpdA (FE251_08985).
(7) Succinyl-CoA <=> Succinate. ATP + Succinate + CoA <=> ADP + Orthophosphate + Succinyl-CoA (R00405, EC 6.2.1.5). Catalysed by succinyl-CoA synthetase alpha subunit: sucD (FE251_12700); succinyl-CoA synthetase beta subunit: sucC (FE251_12705).
(8) Succinate <=> Fumarate. Quinone + Succinate <=> Hydroquinone + Fumarate (R02164, EC 1.3.5.1). Catalysed by succinate dehydrogenase flavoprotein subunit: FE251_00440, FE251_12575; succinate dehydrogenase iron-sulfur subunit: FE251_12580; succinate dehydrogenase cytochrome b subunit: FE251_12570.
(9) Fumarate <=> (S)-Malate. (S)-Malate <=> Fumarate + H2O (R01082, EC 4.2.1.2). Catalysed by fumarate hydratase, class II: FE251_12890.
(10) (S)-Malate <=> Oxaloacetate. (S)-Malate + NAD+ <=> Oxaloacetate + NADH + H+ (R00342, EC 1.1.1.37). Catalysed by malate dehydrogenase: FE251_12650.

Glycine cleavage system (module M00621, complete in this genome):
(1) Glycine + Lipoylprotein <=> [Protein]-S8-aminomethyldihydrolipoyllysine + CO2 (R03425, EC 1.4.4.2). Catalysed by glycine cleavage system P protein (glycine dehydrogenase): gcvP (FE251_09885).
(2) [Protein]-S8-aminomethyldihydrolipoyllysine + Tetrahydrofolate <=> Dihydrolipoylprotein + 5,10-Methylenetetrahydrofolate + Ammonia (R04125, EC 2.1.2.10). Catalysed by glycine cleavage system T protein (aminomethyltransferase): gcvT (FE251_09880).
(3) Dihydrolipoylprotein => Lipoylprotein. Dihydrolipoylprotein + NAD+ <=> Lipoylprotein + NADH + H+ (R03815, EC 1.8.1.4). Catalysed by dihydrolipoyl dehydrogenase: lpdA.
(4) From the substrate of step 2: Glycine + Tetrahydrofolate => Ammonia + 5,10-Methylenetetrahydrofolate. Glycine + Tetrahydrofolate + NAD+ <=> 5,10-Methylenetetrahydrofolate + Ammonia + CO2 + NADH + H+ (R01221, EC 1.4.1.27). Catalysed by glycine cleavage system P protein (glycine dehydrogenase): gcvP; dihydrolipoyl dehydrogenase: lpdA; glycine cleavage system T protein (aminomethyltransferase): gcvT; glycine cleavage system H protein: gcvH (FE251_09875).

Serine biosynthesis, glycerate-3P => serine (module M00020, complete in this genome):
(1) 3-Phospho-D-glycerate => 3-Phosphonooxypyruvate. 3-Phospho-D-glycerate + NAD+ <=> 3-Phosphonooxypyruvate + NADH + H+ (R01513, EC 1.1.1.95). Catalysed by D-3-phosphoglycerate dehydrogenase / 2-oxoglutarate reductase: serA (FE251_05260).
(2) 3-Phosphonooxypyruvate => O-Phospho-L-serine. O-Phospho-L-serine + 2-Oxoglutarate <=> 3-Phosphonooxypyruvate + L-Glutamate (R04173, EC 2.6.1.52). Catalysed by phosphoserine aminotransferase: FE251_01755.
(3) O-Phospho-L-serine => L-Serine. O-Phospho-L-serine + H2O <=> L-Serine + Orthophosphate (R00582, EC 3.1.3.3). Catalysed by phosphoserine phosphatase: serB (FE251_06590).

Cysteine biosynthesis, serine => cysteine (module M00021, complete in this genome):
(1) L-Serine => O-Acetyl-L-serine. L-Serine + Acetyl-CoA <=> O-Acetyl-L-serine + CoA (R00586, EC 2.3.1.30). Catalysed by serine O-acetyltransferase: cysE (FE251_04520).
(2) O-Acetyl-L-serine + Hydrogen sulfide => L-Cysteine. O-Acetyl-L-serine + Hydrogen sulfide <=> L-Cysteine + Acetate (R00897, EC 2.5.1.47). Catalysed by cysteine synthase: cysK (FE251_04525).

Phosphate acetyltransferase-acetate kinase pathway, acetyl-CoA => acetate (module M00579, complete in this genome):
(1) Acetyl-CoA <=> Acetyl phosphate. Acetyl-CoA + Orthophosphate <=> CoA + Acetyl phosphate (R00230, EC 2.3.1.8). Catalysed by phosphate acetyltransferase: FE251_12815.
(2) Acetyl phosphate <=> Acetate. ATP + Acetate <=> ADP + Acetyl phosphate (R00315, EC 2.7.2.1). Catalysed by acetate kinase: FE251_12820.

Semi-phosphorylative Entner-Doudoroff pathway, gluconate => glycerate-3P (module M00308, partly present):
(1) D-Gluconic acid => 2-Dehydro-3-deoxy-D-gluconate. Reaction R01538.
(2) 2-Dehydro-3-deoxy-D-gluconate => 2-Dehydro-3-deoxy-6-phospho-D-gluconate. ATP + 2-Dehydro-3-deoxy-D-gluconate <=> ADP + 2-Dehydro-3-deoxy-6-phospho-D-gluconate (R01541, EC 2.7.1.45). Catalysed by 2-dehydro-3-deoxygluconokinase: FE251_00400.
(3) 2-Dehydro-3-deoxy-6-phospho-D-gluconate <=> D-Glyceraldehyde 3-phosphate + Pyruvate (R05605, EC 4.1.2.14). Catalysed by 2-dehydro-3-deoxyphosphogluconate aldolase / (4S)-4-hydroxy-2-oxoglutarate aldolase: eda (FE251_00395).
(4) D-Glyceraldehyde 3-phosphate <=> 3-Phospho-D-glyceroyl phosphate. Reaction R01061 (gap), as in step 6 of module M00001.
(5) 3-Phospho-D-glyceroyl phosphate <=> 3-Phospho-D-glycerate. Reaction R01512 (FE251_07980), as in step 7 of module M00001.

C4-dicarboxylic acid cycle, NADP - malic enzyme type (module M00172, partly present):
(1) Phosphoenolpyruvate => Oxaloacetate. Orthophosphate + Oxaloacetate <=> H2O + Phosphoenolpyruvate + CO2 (R00345, EC 4.1.1.31). Catalysed by phosphoenolpyruvate carboxylase: FE251_03540.
(2) Oxaloacetate <=> (S)-Malate. Reaction R00343.
(3) (S)-Malate <=> Pyruvate + CO2. Reaction R00216.
(4) Pyruvate => Phosphoenolpyruvate. ATP + Pyruvate + Orthophosphate <=> AMP + Phosphoenolpyruvate + Diphosphate (R00206, EC 2.7.9.1). Catalysed by pyruvate, orthophosphate dikinase: FE251_14010.

Further reactions:
Acetyl-CoA => Malonyl-CoA. ATP + Acetyl-CoA + HCO3- <=> ADP + Orthophosphate + Malonyl-CoA (R00742, EC 6.4.1.2). Catalysed by acetyl-CoA/propionyl-CoA/long-chain acyl-CoA carboxylase, biotin carboxylase, biotin carboxyl carrier protein: FE251_02735.
Propanoyl-CoA => (S)-Methylmalonyl-CoA. ATP + Propanoyl-CoA + HCO3- <=> ADP + Orthophosphate + (S)-Methylmalonyl-CoA (R01859, EC 6.4.1.3). Catalysed by acetyl-CoA/propionyl-CoA/long-chain acyl-CoA carboxylase, biotin carboxylase, biotin carboxyl carrier protein: FE251_02735; propionyl-CoA/long-chain acyl-CoA carboxylase carboxyl transferase subunit: FE251_02775.
Acetoacetyl-CoA <=> Acetyl-CoA. 2 Acetyl-CoA <=> CoA + Acetoacetyl-CoA (R00238, EC 2.3.1.9). Catalysed by acetyl-CoA C-acetyltransferase: FE251_14320.
D-Erythrose 4-phosphate + Glycerone phosphate => Sedoheptulose 1,7-bisphosphate. Sedoheptulose 1,7-bisphosphate <=> Glycerone phosphate + D-Erythrose 4-phosphate (R01829, EC 4.1.2.13). Catalysed by fructose-bisphosphate aldolase, class II: fbaA.
Hydrogen peroxide => Oxygen. 2 Hydrogen peroxide <=> Oxygen + 2 H2O (R00009, EC 1.11.1.6). Catalysed by catalase: FE251_06420, FE251_13860.
Glycine => L-Serine. 5,10-Methylenetetrahydrofolate + Glycine + H2O <=> Tetrahydrofolate + L-Serine (R00945, EC 2.1.2.1). Catalysed by glycine hydroxymethyltransferase: FE251_12625.
(S)-Malate <=> Pyruvate. (S)-Malate + NAD+ <=> Pyruvate + CO2 + NADH + H+ (R00214, EC 1.1.1.38). Catalysed by malate dehydrogenase (oxaloacetate-decarboxylating): FE251_04370.
Acetate => Acetyl-CoA. ATP + Acetate + CoA <=> AMP + Diphosphate + Acetyl-CoA (R00235, EC 6.2.1.1). Catalysed by acetyl-CoA synthetase: acs (FE251_00965).
10-Formyltetrahydrofolate => 5,10-Methenyltetrahydrofolate. 5,10-Methenyltetrahydrofolate + H2O <=> 10-Formyltetrahydrofolate + H+ (R01655, EC 3.5.4.9). Catalysed by methylenetetrahydrofolate dehydrogenase (NADP+) / methenyltetrahydrofolate cyclohydrolase: FE251_12620.
5,10-Methenyltetrahydrofolate => 5,10-Methylenetetrahydrofolate. 5,10-Methylenetetrahydrofolate + NADP+ <=> 5,10-Methenyltetrahydrofolate + NADPH (R01220, EC 1.5.1.5). Catalysed by methylenetetrahydrofolate dehydrogenase (NADP+) / methenyltetrahydrofolate cyclohydrolase: FE251_12620.
5,10-Methylenetetrahydrofolate => 5-Methyltetrahydrofolate. 5-Methyltetrahydrofolate + NAD+ <=> 5,10-Methylenetetrahydrofolate + NADH + H+ (R07168, EC 1.5.1.54). Catalysed by methylenetetrahydrofolate reductase (NADH): FE251_00345.
Propanoyl-CoA => Propenoyl-CoA. Propanoyl-CoA + Oxygen <=> Propenoyl-CoA + Hydrogen peroxide (R12356, EC 1.3.3.6). Catalysed by acyl-CoA oxidase: FE251_14310.
D-Ribose 5-phosphate <=> 5-Phospho-alpha-D-ribose 1-diphosphate. ATP + D-Ribose 5-phosphate <=> AMP + 5-Phospho-alpha-D-ribose 1-diphosphate (R01049, EC 2.7.6.1). Catalysed by ribose-phosphate pyrophosphokinase: FE251_02210.
(Z)-But-2-ene-1,2,3-tricarboxylate <=> (2S,3R)-3-Hydroxybutane-1,2,3-tricarboxylate. (2S,3R)-3-Hydroxybutane-1,2,3-tricarboxylate <=> (Z)-But-2-ene-1,2,3-tricarboxylate + H2O (R04425, EC 4.2.1.99). Catalysed by aconitate hydratase A / 2-methylisocitrate dehydratase: FE251_08630.
Pyruvate => Acetyl-CoA. Pyruvate + CoA + NAD+ <=> Acetyl-CoA + CO2 + NADH + H+ (R00209, EC 1.2.1.104). Catalysed by pyruvate dehydrogenase E1 component: aceE (FE251_05945); dihydrolipoyl dehydrogenase: lpdA; pyruvate dehydrogenase E2 component (dihydrolipoyllysine-residue acetyltransferase): sucB (FE251_08990).
Butanoyl-CoA => Crotonoyl-CoA. Butanoyl-CoA + FAD <=> FADH2 + Crotonoyl-CoA (R01175, EC 1.3.3.6). Catalysed by acyl-CoA oxidase: FE251_14310.
2-Oxoglutarate => Succinyl-CoA. 2-Oxoglutarate + CoA + NAD+ <=> Succinyl-CoA + CO2 + NADH + H+ (R08549, EC 1.2.1.105). Catalysed by dihydrolipoyl dehydrogenase: lpdA; multifunctional 2-oxoglutarate metabolism enzyme: FE251_12330.
alpha-D-Glucose 6-phosphate <=> beta-D-Fructose 6-phosphate (R02740, EC 5.3.1.9). Catalysed by glucose-6-phosphate isomerase: FE251_07565, FE251_07945.
L-Serine => Ammonia + Pyruvate. L-Serine <=> Pyruvate + Ammonia (R00220, EC 4.3.1.19). Catalysed by threonine dehydratase: FE251_02390.
Ammonia => Carbamoyl phosphate. ATP + Ammonia + HCO3- <=> ADP + Carbamoyl phosphate + H2O (R00150, EC 2.7.2.2). Catalysed by carbamate kinase: FE251_02040.
Formate => CO2. Formate + NAD+ <=> H+ + CO2 + NADH (R00519, EC 1.17.1.9). Catalysed by formate dehydrogenase major subunit: FE251_13585, FE251_13590; formate dehydrogenase iron-sulfur subunit: FE251_13580.
D-Gluconic acid => 6-Phospho-D-gluconate. ATP + D-Gluconic acid <=> ADP + 6-Phospho-D-gluconate (R01737, EC 2.7.1.12). Catalysed by gluconokinase: FE251_05435.
Formaldehyde => Formate. Formaldehyde + NAD+ + H2O <=> Formate + NADH + H+ (R00604, EC 1.2.1.46). Catalysed by glutathione-independent formaldehyde dehydrogenase: fdhA (FE251_04945).
Formamide => Formate + Ammonia. Formamide + H2O <=> Formate + Ammonia (R00524, EC 3.5.1.49). Catalysed by formamidase: FE251_08505.

Modules complete in this genome:
Serine biosynthesis, glycerate-3P => serine (M00020)
Cysteine biosynthesis, serine => cysteine (M00021)
Citrate cycle, first carbon oxidation, oxaloacetate => 2-oxoglutarate (M00010)
Citrate cycle, second carbon oxidation, 2-oxoglutarate => oxaloacetate (M00011)
Glycolysis, core module involving three-carbon compounds (M00002)
Pentose phosphate pathway (Pentose phosphate cycle) (M00004)
PRPP biosynthesis, ribose-5P => PRPP (M00005)
Pentose phosphate pathway, oxidative phase, glucose-6P => ribulose-5P (M00006)
Glycolysis (Embden-Meyerhof pathway), glucose => pyruvate (M00001)
Pentose phosphate pathway, non-oxidative phase, fructose-6P => ribose-5P (M00007)
Citrate cycle (TCA cycle, Krebs cycle) (M00009)
Glycine cleavage system (M00621)
Phosphate acetyltransferase-acetate kinase pathway, acetyl-CoA => acetate (M00579)
CAM (Crassulacean acid metabolism), dark (M00168)
Pyruvate oxidation, pyruvate => acetyl-CoA (M00307)
